Anaplerotic Reactions in Escherichia coli (genome 562.60261)
Subsystem of BiGGr 562_60261, a genome-scale metabolic model of Escherichia coli (genome 562.60261). It holds 8 reactions and 11 genes.
The model file names no subsystems; reactions are grouped by the subsystem or pathway that their identifiers have in BiGG, VMH, KEGG or MetaCyc, so a group may be only a fragment of its pathway.

- isocitrate(3-) => glyoxylate + succinate(2-) in the cytosol. Isocitrate lyase (EC 4.1.3.1), encoded by GGGBLJAH_00132.
- acetyl-CoA(4-) + glyoxylate + H2O => coenzyme A(4-) + hydron + (S)-malate(2-) in the cytosol. malate synthase (EC 2.3.3.9), encoded by GGGBLJAH_00131 or GGGBLJAH_03562.
- (S)-malate(2-) + NAD(1-) => CO2 + NADH(2-) + pyruvate in the cytosol. malic enzyme (NAD) (EC 1.1.1.38, 1.1.1.39), encoded by GGGBLJAH_01994.
- (S)-malate(2-) + NADP(3-) => CO2 + NADPH(4-) + pyruvate in the cytosol. malic enzyme (NADP) (EC 1.1.1.40), encoded by GGGBLJAH_02979.
- H2O + triphosphate(4-) => hydron + phosphate + diphosphate(3-) in the cytosol. inorganic triphosphatase (EC 3.6.1.25), encoded by GGGBLJAH_03019 or GGGBLJAH_03237 or GGGBLJAH_03644.
- H2O + diphosphate(3-) => hydron + 2 phosphate in the cytosol. inorganic diphosphatase, encoded by GGGBLJAH_03237 or GGGBLJAH_03019 or GGGBLJAH_00361.
- ATP(4-) + oxaloacetate(2-) => ADP(3-) + CO2 + phosphonatoenolpyruvate in the cytosol. phosphoenolpyruvate carboxykinase (EC 4.1.1.49), encoded by GGGBLJAH_03963.
- CO2 + H2O + phosphonatoenolpyruvate => hydron + oxaloacetate(2-) + phosphate in the cytosol. phosphoenolpyruvate carboxylase (EC 4.1.1.31), encoded by GGGBLJAH_00072.

Genes: GGGBLJAH_03237, GGGBLJAH_03019, GGGBLJAH_00361, GGGBLJAH_03963, GGGBLJAH_01994, GGGBLJAH_00132, GGGBLJAH_00072, GGGBLJAH_00131, GGGBLJAH_03562, GGGBLJAH_02979, GGGBLJAH_03644